EMBL GEMs Micrococcus luteus NCTC 2665: Fatty Acid Metabolism
Organism: Micrococcus luteus NCTC 2665
4 reactions and 2 genes.
The model file names no subsystems; reactions are grouped by the subsystem or pathway that their identifiers have in BiGG, VMH, KEGG or MetaCyc, so a group may be only a fragment of its pathway.

- H+ + NADPH + O2 + Palmitoyl-CoA (n-C16:0CoA) → 2 H2O + Hexadecenoyl-CoA (n-C16:1CoA) + NADP+ in the cytosol. Palmitoyl CoA desaturase  n C160CoA   n C161CoA (EC 1.14.19.1), encoded by WP_012751140.1.
- ATP + 8 CoA + 7 FAD + 7 H2O + Hexadecanoate (n-C16:0) + 7 NAD+ → 8 Acetyl-CoA + AMP + 7 FADH2 + 7 H+ + 7 NADH + Diphosphate in the cytosol. Fatty acid oxidation (n-C16:0), no gene assigned.
- ATP + 9 CoA + 8 FAD + 8 H2O + 8 NAD+ + Octadecanoate (n-C18:0) → 9 Acetyl-CoA + AMP + 8 FADH2 + 8 H+ + 8 NADH + Diphosphate in the cytosol. Fatty acid oxidation (octadecanoate), no gene assigned.
- Dodecanoate (n-C12:0) + 3 H+ + Malonyl-CoA + 2 NADPH → CO2 + CoA + H2O + 2 NADP+ + Tetradecanoate (n-C14:0) in the cytosol. Fatty acid synthase  n C140 (EC 2.3.1.85), encoded by WP_010078905.1.

Genes: WP_012751140.1, WP_010078905.1